Cardiolipin Biosynthesis CL(i-12:0/i-24:0/i-21:0/i-15:0) (SMP0054893, PW055801)

Organism: Homo sapiens
Category: Disease

Description:
Cardiolipin (CL) is an important component of the inner mitochondrial membrane where it constitutes about 20% of the total lipid composition. It is essential for the optimal function of numerous enzymes that are involved in mitochondrial energy metabolism. (Wikipedia) Cardiolipin biosynthesis occurs mainly in the mitochondria, but there also exists an alternative synthesis route for CDP-diacylglycerol that takes place in the endoplasmic reticulum. This second route may supplement this pathway. All membrane-localized enzymes are coloured dark green in the image. First, dihydroxyacetone phosphate (or glycerone phosphate) from glycolysis is used by the cytosolic enzyme glycerol-3-phosphate dehydrogenase [NAD(+)] to synthesize sn-glycerol 3-phosphate. Second, the mitochondrial outer membrane enzyme glycerol-3-phosphate acyltransferase esterifies an acyl-group to the sn-1 position of sn-glycerol 3-phosphate to form 1-acyl-sn-glycerol 3-phosphate (lysophosphatidic acid or LPA). Third, the enzyme 1-acyl-sn-glycerol-3-phosphate acyltransferase converts LPA into phosphatidic acid (PA or 1,2-diacyl-sn-glycerol 3-phosphate) by esterifying an acyl-group to the sn-2 position of the glycerol backbone. PA is then transferred to the inner mitochondrial membrane to continue cardiolipin synthesis. Fourth, magnesium-dependent phosphatidate cytidylyltransferase catalyzes the conversion of PA into CDP-diacylglycerol. Fifth, CDP-diacylglycerol--glycerol-3-phosphate 3-phosphatidyltransferase synthesizes phosphatidylglycerophosphate (PGP). Sixth, phosphatidylglycerophosphatase and protein-tyrosine phosphatase dephosphorylates PGP to form phosphatidylglycerol (PG). Last, cardiolipin synthase catalyzes the synthesis of cardiolipin by transferring a phosphatidyl group from a second CDP-diacylglycerol to PG. It requires a divalent metal cation cofactor. Newly synthesized cardiolipins undergo remodeling, a process carried out by the enzyme tafazzin. A mutated tafazzin gene disrupts this post-synthetic remodeling and causes Barth syndrome (BTHS), an X-linked human disease (PMID: 16973164). BTHS patients seem to lack acyl specificity and consequently, many potential cardiolipin species can exist (PMID: 16226238).

Steps:
1. NADH + Dihydroxyacetone phosphate + Hydrogen Ion => NAD + Glycerol 3-phosphate; enzyme: Glycerol-3-phosphate dehydrogenase [NAD(+)], cytoplasmic (GPD1)
2. Isododecanoyl-CoA + Glycerol 3-phosphate => Coenzyme A + LPA(i-12:0/0:0); enzyme: Glycerol-3-phosphate acyltransferase 1, mitochondrial (GPAM)
3. LPA(i-12:0/0:0) + Isotetracosanoyl-CoA => Coenzyme A + PA(i-12:0/i-24:0); enzyme: 1-acyl-sn-glycerol-3-phosphate acyltransferase epsilon (AGPAT5)
4. PA(i-12:0/i-24:0) + Cytidine triphosphate => CDP-DG(i-12:0/i-24:0) + Pyrophosphate; enzyme: Phosphatidate cytidylyltransferase 2 (CDS2); EC 2.7.7.41
5. CDP-DG(i-12:0/i-24:0) + Glycerol 3-phosphate => Cytidine monophosphate + PGP(i-12:0/i-24:0); enzyme: CDP-diacylglycerol--glycerol-3-phosphate 3-phosphatidyltransferase, mitochondrial (PGS1); EC 2.7.8.5
6. Water + PGP(i-12:0/i-24:0) => PG(i-12:0/i-24:0) + Phosphate; enzyme: Phosphatidylglycerophosphatase and protein-tyrosine phosphatase 1 (PTPMT1)
7. PG(i-12:0/i-24:0) + CDP-DG(i-21:0/i-15:0) => Cytidine monophosphate + CL(i-12:0/i-24:0/i-21:0/i-15:0); enzyme: Cardiolipin synthase (CRLS1)

Linked pathways:
Glycolysis via Dihydroxyacetone phosphate

Proteins:
Phosphatidate cytidylyltransferase 2 (CDS2, O95674); Cardiolipin synthase (CRLS1, Q9UJA2); CDP-diacylglycerol--glycerol-3-phosphate 3-phosphatidyltransferase, mitochondrial (PGS1, Q32NB8); Glycerol-3-phosphate acyltransferase 1, mitochondrial (GPAM, Q9HCL2); Glycerol-3-phosphate dehydrogenase [NAD(+)], cytoplasmic (GPD1, P21695); Phosphatidylglycerophosphatase and protein-tyrosine phosphatase 1 (PTPMT1, Q8WUK0); 1-acyl-sn-glycerol-3-phosphate acyltransferase epsilon (AGPAT5, Q9NUQ2)

Metabolites:
CDP-DG(i-12:0/i-24:0); CDP-DG(i-21:0/i-15:0); CL(i-12:0/i-24:0/i-21:0/i-15:0); Coenzyme A; Cytidine monophosphate; Cytidine triphosphate; Dihydroxyacetone phosphate; Glycerol 3-phosphate; Hydrogen Ion; Isododecanoyl-CoA; Isotetracosanoyl-CoA; LPA(i-12:0/0:0); NAD; NADH; PA(i-12:0/i-24:0); PG(i-12:0/i-24:0); PGP(i-12:0/i-24:0); Phosphate; Pyrophosphate; Water

References:
PMID 16678169, PMID 21173190, PMID 22409430, PMID 18238778, PMID 16460752, PMID 24549054, PMID 7772607, PMID 14702039, PMID 17974005